GCA_000165735.1 (dienerlab/2026_strain_course): L-arginine biosynthesis IV (archaebacteria)
Organism: an organism or community that the file does not name
4 reactions and 4 genes.

reaction | equation | compartment | EC | gene rule | PMID
hydrogen-carbonate:L-glutamine amido-ligase (ADP-forming, carbamate-phosphorylating) | H2O + 2 ATP + L-Glutamine + H2CO3 => Phosphate + 2 H+ + 2 ADP + Carbamoylphosphate + L-Glutamate | cytosol | 6.3.5.5 | GL538184_1_22 and GL538184_1_23 | -
L-Citrulline:L-aspartate ligase (AMP-forming) | ATP + L-Aspartate + Citrulline => PPi + 2 H+ + AMP + L-Argininosuccinate | cytosol | 6.3.4.5 | GL538191_1_22 | -
2-(Nomega-L-arginino)succinate arginine-lyase (fumarate-forming) | L-Argininosuccinate <=> Fumarate + L-Arginine | cytosol | 4.3.2.1 | GL538191_1_21 | -
rxn07456 | 2 ATP + NH3 + H2CO3 => Phosphate + 2 H+ + 2 ADP + Carbamoylphosphate | cytosol | 6.3.5.5 | GL538184_1_22 and GL538184_1_23 | -